One subsystem of AGORA2 Escherichia coli E101, a genome-scale metabolic model of Escherichia coli E101, version 2.01: 204 reactions and 78 genes (part 2 of 2).

103. anteisoheptadecanoyl-CDPdiacylglycerol-serine O-phosphatidyltransferase, EC 2.7.8.8
   CDP-1,2-dianteisoheptadecanoylglycerol (14-methyl-hexadecanoyl, anteiso-C17) + L-serine → CMP + H+ + Phosphatidylserine (14-methyl-hexadecanoyl, anteiso-C17)  (cytosol)
   Genes: ESOG_RS08275

104. anteisoheptadecanoyl-phosphatidylserine decarboxylase, EC 4.1.1.65
   H+ + Phosphatidylserine (14-methyl-hexadecanoyl, anteiso-C17) → CO2 + Phosphatidylethanolamine (14-methyl-hexadecanoyl, anteiso-C17)  (cytosol)
   Genes: ESOG_RS22725

105. isotetradecanoyl-glycerol-3-phosphate O-acyltransferase, EC 2.3.1.15
   Glycerol 3-phosphate + H+ + fa1coa,Iso-C14:0 CoA Isotetradecanoyl-CoA → 1-isotetradecanoyl-sn-glycerol 3-phosphate (12-methyl-tridecanoyl, iso-C14) + CoA  (cytosol)
   Genes: (ESOG_RS22150 or WP_001272796.1) or (ESOG_RS19095 and ESOG_RS17705)

106. isotetradecanoyl-1-acylglycerol-3-phosphate O-acyltransferase, EC 2.3.1.51
   1-isotetradecanoyl-sn-glycerol 3-phosphate (12-methyl-tridecanoyl, iso-C14) + fa1coa,Iso-C14:0 CoA Isotetradecanoyl-CoA → CoA + H+ + 1,2-diisotetradecanoyl-sn-glycerol 3-phosphate (12-methyl-tridecanoyl, iso-C14)  (cytosol)
   Genes: WP_024184326.1 or WP_000965710.1 or ESOG_RS17515

107. isotetradecanoyl-phosphatidate cytidylyltransferase, EC 2.7.7.41
   CTP + H+ + 1,2-diisotetradecanoyl-sn-glycerol 3-phosphate (12-methyl-tridecanoyl, iso-C14) → CDP-1,2-diisotetradecanoylglycerol (12-methyl-tridecanoyl, iso-C14) + Diphosphate  (cytosol)
   Genes: ESOG_RS02800 or ESOG_RS13405 or WP_001113527.1 or ESOG_RS02630 or WP_000922446.1

108. isotetradecanoyl-CDPdiacylglycerolsn-glycerol-3-phosphate 3-phosphatidyltransferase, EC 2.7.8.5
   CDP-1,2-diisotetradecanoylglycerol (12-methyl-tridecanoyl, iso-C14) + Glycerol 3-phosphate → CMP + H+ + Phosphatidylglycerophosphate (12-methyltridecanoyl, iso-C14)  (cytosol)
   Genes: ESOG_RS06565 or ESOG_RS02625 or WP_001160187.1 or ESOG_RS02795

109. isotetradecanoyl-Phosphatidylglycerophosphate phosphohydrolase, EC 3.1.3.27
   H2O + Phosphatidylglycerophosphate (12-methyltridecanoyl, iso-C14) → Phosphatidylglycerol (12-methyltridecanoyl, iso-C14) + phosphate  (cytosol)
   Genes: (WP_000154043.1 or ESOG_RS09990) or (WP_001256538.1 or ESOG_RS11335)

110. isotetradecanoyl-CDPdiacylglycerol-serine O-phosphatidyltransferase, EC 2.7.8.8
   CDP-1,2-diisotetradecanoylglycerol (12-methyl-tridecanoyl, iso-C14) + L-serine → CMP + H+ + Phosphatidylserine (12-methyl-tridecanoyl, iso-C14)  (cytosol)
   Genes: ESOG_RS08275

111. isotetradecanoyl-phosphatidylserine decarboxylase, EC 4.1.1.65
   H+ + Phosphatidylserine (12-methyl-tridecanoyl, iso-C14) → CO2 + Phosphatidylethanolamine (12-methyl-tridecanoyl, iso-C14)  (cytosol)
   Genes: ESOG_RS22725

112. isopentadecanoyl-glycerol-3-phosphate O-acyltransferase, EC 2.3.1.15
   Glycerol 3-phosphate + H+ + fa3coa,Iso-C15:0 CoA Isopentadecanoyl-CoA → 1-isopentadecanoyl-sn-glycerol 3-phosphate (13-methyl-tetradecanoyl, iso-C15) + CoA  (cytosol)
   Genes: (WP_001272796.1 or ESOG_RS22150) or (ESOG_RS17705 and ESOG_RS19095)

113. isopentadecanoyl-1-acylglycerol-3-phosphate O-acyltransferase, EC 2.3.1.51
   1-isopentadecanoyl-sn-glycerol 3-phosphate (13-methyl-tetradecanoyl, iso-C15) + fa3coa,Iso-C15:0 CoA Isopentadecanoyl-CoA → CoA + H+ + 1,2-diisopentadecanoyl-sn-glycerol 3-phosphate (13-methyl-tetradecanoyl, iso-C15)  (cytosol)
   Genes: WP_000965710.1 or WP_024184326.1 or ESOG_RS17515

114. isopentadecanoyl-phosphatidate cytidylyltransferase, EC 2.7.7.41
   CTP + H+ + 1,2-diisopentadecanoyl-sn-glycerol 3-phosphate (13-methyl-tetradecanoyl, iso-C15) → CDP-1,2-diisopentadecanoylglycerol (13-methyl-tetradecanoyl, iso-C15) + Diphosphate  (cytosol)
   Genes: WP_000922446.1 or ESOG_RS02630 or ESOG_RS02800 or WP_001113527.1 or ESOG_RS13405

115. isopentadecanoyl-CDPdiacylglycerolsn-glycerol-3-phosphate 3-phosphatidyltransferase, EC 2.7.8.5
   CDP-1,2-diisopentadecanoylglycerol (13-methyl-tetradecanoyl, iso-C15) + Glycerol 3-phosphate → CMP + H+ + Phosphatidylglycerophosphate (13-methyltetradecanoyl, iso-C15)  (cytosol)
   Genes: WP_001160187.1 or ESOG_RS02795 or ESOG_RS06565 or ESOG_RS02625

116. isopentadecanoyl-Phosphatidylglycerophosphate phosphohydrolase, EC 3.1.3.27
   H2O + Phosphatidylglycerophosphate (13-methyltetradecanoyl, iso-C15) → Phosphatidylglycerol (13-methyltetradecanoyl, iso-C15) + phosphate  (cytosol)
   Genes: (WP_000154043.1 or ESOG_RS09990) or (ESOG_RS11335 or WP_001256538.1)

117. isopentadecanoyl-CDPdiacylglycerol-serine O-phosphatidyltransferase, EC 2.7.8.8
   CDP-1,2-diisopentadecanoylglycerol (13-methyl-tetradecanoyl, iso-C15) + L-serine → CMP + H+ + Phosphatidylserine (13-methyl-tetradecanoyl, iso-C15)  (cytosol)
   Genes: ESOG_RS08275

118. isopentadecanoyl-phosphatidylserine decarboxylase, EC 4.1.1.65
   H+ + Phosphatidylserine (13-methyl-tetradecanoyl, iso-C15) → CO2 + Phosphatidylethanolamine (13-methyl-tetradecanoyl, iso-C15)  (cytosol)
   Genes: ESOG_RS22725

119. isohexadecanoyl-glycerol-3-phosphate O-acyltransferase, EC 2.3.1.15
   Glycerol 3-phosphate + H+ + fa6coa,Iso-C16:0 CoA Isohexadecanoyl-CoA → 1-isohexadecanoyl-sn-glycerol 3-phosphate (14-methyl-pentadecanoyl, iso-C16) + CoA  (cytosol)
   Genes: (WP_001272796.1 or ESOG_RS22150) or (ESOG_RS17705 and ESOG_RS19095)

120. isohexadecanoyl-1-acylglycerol-3-phosphate O-acyltransferase, EC 2.3.1.51
   1-isohexadecanoyl-sn-glycerol 3-phosphate (14-methyl-pentadecanoyl, iso-C16) + fa6coa,Iso-C16:0 CoA Isohexadecanoyl-CoA → CoA + H+ + 1,2-diisohexadecanoyl-sn-glycerol 3-phosphate (14-methyl-pentadecanoyl, iso-C16)  (cytosol)
   Genes: ESOG_RS17515 or WP_024184326.1 or WP_000965710.1

121. isohexadecanoyl-phosphatidate cytidylyltransferase, EC 2.7.7.41
   CTP + H+ + 1,2-diisohexadecanoyl-sn-glycerol 3-phosphate (14-methyl-pentadecanoyl, iso-C16) → CDP-1,2-diisohexadecanoylglycerol (14-methyl-pentadecanoyl, iso-C16) + Diphosphate  (cytosol)
   Genes: ESOG_RS13405 or WP_001113527.1 or ESOG_RS02800 or ESOG_RS02630 or WP_000922446.1

122. isohexadecanoyl-CDPdiacylglycerolsn-glycerol-3-phosphate 3-phosphatidyltransferase, EC 2.7.8.5
   CDP-1,2-diisohexadecanoylglycerol (14-methyl-pentadecanoyl, iso-C16) + Glycerol 3-phosphate → CMP + H+ + Phosphatidylglycerophosphate (14-methylpentadecanoyl, iso-C16)  (cytosol)
   Genes: ESOG_RS02795 or WP_001160187.1 or ESOG_RS06565 or ESOG_RS02625

123. isohexadecanoyl-Phosphatidylglycerophosphate phosphohydrolase, EC 3.1.3.27
   H2O + Phosphatidylglycerophosphate (14-methylpentadecanoyl, iso-C16) → Phosphatidylglycerol (14-methylpentadecanoyl, iso-C16) + phosphate  (cytosol)
   Genes: (WP_000154043.1 or ESOG_RS09990) or (ESOG_RS11335 or WP_001256538.1)

124. isohexadecanoyl-CDPdiacylglycerol-serine O-phosphatidyltransferase, EC 2.7.8.8
   CDP-1,2-diisohexadecanoylglycerol (14-methyl-pentadecanoyl, iso-C16) + L-serine → CMP + H+ + Phosphatidylserine (14-methyl-pentadecanoyl, iso-C16)  (cytosol)
   Genes: ESOG_RS08275

125. isohexadecanoyl-phosphatidylserine decarboxylase, EC 4.1.1.65
   H+ + Phosphatidylserine (14-methyl-pentadecanoyl, iso-C16) → CO2 + Phosphatidylethanolamine (14-methyl-pentadecanoyl, iso-C16)  (cytosol)
   Genes: ESOG_RS22725

126. isoheptadecanoyl-glycerol-3-phosphate O-acyltransferase, EC 2.3.1.15
   Glycerol 3-phosphate + fa11coa, Iso-C17:0 CoA Isoheptadecanoyl-CoA → 1-isoheptadecanoyl-sn-glycerol 3-phosphate (15-methyl-hexadecanoyl, iso-C17) + CoA  (cytosol)
   Genes: (WP_001272796.1 or ESOG_RS22150) or (ESOG_RS19095 and ESOG_RS17705)

127. isoheptadecanoyl-1-acylglycerol-3-phosphate O-acyltransferase, EC 2.3.1.51
   1-isoheptadecanoyl-sn-glycerol 3-phosphate (15-methyl-hexadecanoyl, iso-C17) + fa11coa, Iso-C17:0 CoA Isoheptadecanoyl-CoA → CoA + 1,2-diisoheptadecanoyl-sn-glycerol 3-phosphate (15-methyl-hexadecanoyl, iso-C17)  (cytosol)
   Genes: ESOG_RS17515 or WP_000965710.1 or WP_024184326.1

128. isoheptadecanoyl-phosphatidate cytidylyltransferase, EC 2.7.7.41
   CTP + H+ + 1,2-diisoheptadecanoyl-sn-glycerol 3-phosphate (15-methyl-hexadecanoyl, iso-C17) → CDP-1,2-diisoheptadecanoylglycerol (15-methyl-hexadecanoyl, iso-C17) + Diphosphate  (cytosol)
   Genes: WP_000922446.1 or ESOG_RS02630 or ESOG_RS02800 or WP_001113527.1 or ESOG_RS13405

129. isoheptadecanoyl-CDPdiacylglycerolsn-glycerol-3-phosphate 3-phosphatidyltransferase, EC 2.7.8.5
   CDP-1,2-diisoheptadecanoylglycerol (15-methyl-hexadecanoyl, iso-C17) + Glycerol 3-phosphate → CMP + H+ + Phosphatidylglycerophosphate (15-methyl-hexadecanoyl, iso-C17)  (cytosol)
   Genes: ESOG_RS02625 or ESOG_RS06565 or WP_001160187.1 or ESOG_RS02795

130. isoheptadecanoyl-Phosphatidylglycerophosphate phosphohydrolase, EC 3.1.3.27
   H2O + Phosphatidylglycerophosphate (15-methyl-hexadecanoyl, iso-C17) → Phosphatidylglycerol (15-methyl-hexadecanoyl, iso-C17) + phosphate  (cytosol)
   Genes: (ESOG_RS09990 or WP_000154043.1) or (WP_001256538.1 or ESOG_RS11335)

131. isoheptadecanoyl-CDPdiacylglycerol-serine O-phosphatidyltransferase, EC 2.7.8.8
   CDP-1,2-diisoheptadecanoylglycerol (15-methyl-hexadecanoyl, iso-C17) + L-serine → CMP + H+ + Phosphatidylserine (15-methyl-hexadecanoyl, iso-C17)  (cytosol)
   Genes: ESOG_RS08275

132. isoheptadecanoyl-phosphatidylserine decarboxylase, EC 4.1.1.65
   H+ + Phosphatidylserine (15-methyl-hexadecanoyl, iso-C17) → CO2 + Phosphatidylethanolamine (15-methyl-hexadecanoyl, iso-C17)  (cytosol)
   Genes: ESOG_RS22725

133. Glycerol-3-Phosphate Dehydrogenase (NAD), EC 1.1.1.94
   Glycerol 3-phosphate + NAD+ ⇌ Dihydroxyacetone phosphate + H+ + NADH  (cytosol)
   Genes: ESOG_RS05320 or ESOG_RS05320

134. Alkaline Phosphatase, EC 3.1.3.1
   Dihydroxyacetone phosphate + H2O → glycerone + phosphate  (cytosol)
   Genes: WP_001362414.1 or ESOG_RS09815

135. Acyl-CoA:glycerone-phosphate O-acyltransferase
   Acyl coenzyme A + Dihydroxyacetone phosphate ⇌ 1-acylglycerone 3-phosphate(2-) + CoA + H+  (cytosol)
   Genes: WP_001122786.1 or ESOG_RS21975

136. glycerol-3-phosphate dehydrogenase (NADP), EC 1.1.1.94
   Glycerol 3-phosphate + NADP+ → Dihydroxyacetone phosphate + H+ + NADPH  (cytosol)
   Genes: ESOG_RS05320 or ESOG_RS05320

137. glycerol-3-phosphate dehydrogenase (ubiquinone-8), EC 1.1.99.5
   Glycerol 3-phosphate + Ubiquinone-8 → Dihydroxyacetone phosphate + Ubiquinol-8  (cytosol)
   Genes: (WP_000448137.1 or ESOG_RS16495) or (ESOG_RS12780 and (WP_001209888.1 or ESOG_RS12785))

138. glycerol-3-phosphate dehydrogenase (menaquinone-8), EC 1.1.99.5
   Glycerol 3-phosphate + Menaquinone 8 → Dihydroxyacetone phosphate + Menaquinol 8  (cytosol)
   Genes: (WP_000448137.1 or ESOG_RS16495) or (ESOG_RS12780 and (ESOG_RS12785 or WP_001209888.1))

139. glycerol-3-phosphate dehydrogenase (demethylmenaquinone-8), EC 1.1.99.5
   2-Demethylmenaquinone 8 + Glycerol 3-phosphate → 2-Demethylmenaquinol 8 + Dihydroxyacetone phosphate  (cytosol)
   Genes: (ESOG_RS16495 or WP_000448137.1) or ((ESOG_RS12785 or WP_001209888.1) and ESOG_RS12780)

140. glycerol 3 phosphate dehydrogenase FAD irreversible
   FAD + Glycerol 3-phosphate → Dihydroxyacetone phosphate + FADH2  (cytosol)
   Genes: (WP_001209888.1 or ESOG_RS12785) or (WP_000448137.1 or ESOG_RS16495) or ESOG_RS12780

141. Phosphatidylserine syntase (n-C14:0), EC 2.7.8.8
   CDP-1,2-ditetradecanoylglycerol + L-serine → CMP + H+ + phosphatidylserine (ditetradecanoyl, n-C14:0)  (cytosol)
   Genes: ESOG_RS08275

142. Phosphatidylserine decarboxylase (n-C14:0), EC 4.1.1.65
   H+ + phosphatidylserine (ditetradecanoyl, n-C14:0) → CO2 + phosphatidylethanolamine (ditetradecanoyl, n-C14:0)  (cytosol)
   Genes: ESOG_RS22725

143. N-Acyl-L-amino-acid amidohydrolase
   N-Acyl-L-amino acid + H2O ⇌ R total + H+ + L-2-Amino acid  (cytosol)
   Genes: WP_001277801.1

144. 6-carboxyhexanoate-CoA ligase, EC 6.2.1.14
   ATP + CoA + Pimelate → AMP + Pimeloyl-CoA + Diphosphate  (cytosol)

145. diacylglycerol kinase (n-C12:0), EC 2.7.1.107
   1,2-Diacyl-sn-glycerol (didodecanoyl, n-C12:0) + ATP → ADP + H+ + 1,2-didodecanoyl-sn-glycerol 3-phosphate  (cytosol)
   Genes: ESOG_RS22155 or WP_000002909.1

146. diacylglycerol kinase (n-C14:0), EC 2.7.1.107
   1,2-Diacyl-sn-glycerol (ditetradecanoyl, n-C14:0) + ATP → ADP + H+ + 1,2-ditetradecanoyl-sn-glycerol 3-phosphate  (cytosol)
   Genes: ESOG_RS22155 or WP_000002909.1

147. diacylglycerol kinase (n-C14:1), EC 2.7.1.107
   1,2-Diacyl-sn-glycerol (ditetradec-7-enoyl, n-C14:1) + ATP → ADP + H+ + 1,2-ditetradec-7-enoyl-sn-glycerol 3-phosphate  (cytosol)
   Genes: ESOG_RS22155 or WP_000002909.1

148. diacylglycerol kinase (n-C16:0), EC 2.7.1.107
   1,2-Diacyl-sn-glycerol (dihexadecanoyl, n-C16:0) + ATP → ADP + H+ + 1,2-dihexadecanoyl-sn-glycerol 3-phosphate  (cytosol)
   Genes: WP_000002909.1 or ESOG_RS22155

149. diacylglycerol kinase (n-C16:1), EC 2.7.1.107
   1,2-Diacyl-sn-glycerol (dihexadec-9-enoyl, n-C16:1) + ATP → ADP + H+ + 1,2-dihexadec-9-enoyl-sn-glycerol 3-phosphate  (cytosol)
   Genes: ESOG_RS22155 or WP_000002909.1

150. diacylglycerol kinase (n-C18:0), EC 2.7.1.107
   1,2-Diacyl-sn-glycerol (dioctadecanoyl, n-C18:0) + ATP → ADP + H+ + 1,2-dioctadecanoyl-sn-glycerol 3-phosphate  (cytosol)
   Genes: ESOG_RS22155 or WP_000002909.1

151. diacylglycerol kinase (n-C18:1), EC 2.7.1.107
   1,2-Diacyl-sn-glycerol (dioctadec-11-enoyl, n-C18:1) + ATP → ADP + H+ + 1,2-dioctadec-11-enoyl-sn-glycerol 3-phosphate  (cytosol)
   Genes: WP_000002909.1 or ESOG_RS22155

152. Ethanolamine-Phosphate Cytidylyltransferase, EC 2.7.7.14
   (2-Aminoethyl)phosphonate + CTP + H+ → CMP-2-aminoethylphosphonate + Diphosphate  (cytosol)
   Genes: ESOG_RS12275

153. Glycerophosphodiester Phosphodiesterase (Glycerophosphocholine), EC 3.1.4.2, 3.1.4.46
   sn-Glycero-3-phosphocholine + H2O → Choline + Glycerol 3-phosphate + H+  (cytosol)
   Genes: (WP_000073624.1 or WP_000779094.1 or ESOG_RS16605) or ESOG_RS12770

154. Choline dehydrogenase (NADP)
   Choline + NADP+ ⇌ betaine aldehyde + H+ + NADPH  (cytosol)
   Genes: ESOG_RS20510 or ESOG_RS23220 or WP_001362053.1 or WP_001362455.1 or ESOG_RS05400 or WP_001058802.1 or ESOG_RS04515 or ESOG_RS10950 or WP_000737325.1

155. Phosphatidylcholine:Sterol O-Acyltransferase, EC 2.3.1.43
   cholesterol + Phosphatidylcholine → lysophosphatidylcholine + cholesterol ester  (cytosol)
   Genes: ESOG_RS07275 or WP_000524947.1 or WP_000118814.1

156. Lysolecithin 2,3-acylmutase
   2-Acyl-Sn-Glycero-3-Phosphocholine ⇌ lysophosphatidylcholine  (cytosol)
   Genes: ESOG_RS18275 or WP_000071137.1

157. anteisoheptadecanoyl-Diacylglycerol kinase, EC 2.7.1.107
   1,2-Dianteisoheptadecanoyl-sn-glycerol + ATP → ADP + H+ + 1,2-dianteisoheptadecanoyl-sn-glycerol 3-phosphate (14-methyl-hexadecanoyl, anteiso-C17)  (cytosol)
   Genes: ESOG_RS22155 or WP_000002909.1

158. anteisopentadecanoyl-Diacylglycerol kinase, EC 2.7.1.107
   1,2-Dianteisopentadecanoyl-sn-glycerol + ATP → ADP + H+ + 1,2-dianteisopentadecanoyl-sn-glycerol 3-phosphate (12-methyl-tetradecanoyl, anteiso-C15)  (cytosol)
   Genes: ESOG_RS22155 or WP_000002909.1

159. isoheptadecanoyl-Diacylglycerol kinase, EC 2.7.1.107
   1,2-Diisoheptadecanoyl-sn-glycerol + ATP → ADP + H+ + 1,2-diisoheptadecanoyl-sn-glycerol 3-phosphate (15-methyl-hexadecanoyl, iso-C17)  (cytosol)
   Genes: WP_000002909.1 or ESOG_RS22155

160. isohexadecanoyl-Diacylglycerol kinase, EC 2.7.1.107
   1,2-Diisohexadecanoyl-sn-glycerol + ATP → ADP + H+ + 1,2-diisohexadecanoyl-sn-glycerol 3-phosphate (14-methyl-pentadecanoyl, iso-C16)  (cytosol)
   Genes: ESOG_RS22155 or WP_000002909.1

161. isopentadecanoyl-Diacylglycerol kinase, EC 2.7.1.107
   1,2-Diisopentadecanoyl-sn-glycerol + ATP → ADP + H+ + 1,2-diisopentadecanoyl-sn-glycerol 3-phosphate (13-methyl-tetradecanoyl, iso-C15)  (cytosol)
   Genes: ESOG_RS22155 or WP_000002909.1

162. isotetradecanoyl-Diacylglycerol kinase, EC 2.7.1.107
   1,2-Diisotetradecanoyl-sn-glycerol + ATP → ADP + H+ + 1,2-diisotetradecanoyl-sn-glycerol 3-phosphate (12-methyl-tridecanoyl, iso-C14)  (cytosol)
   Genes: ESOG_RS22155 or WP_000002909.1

163. Lysophospholipase L1 (2-acylglycerophosphoethanolamine, n-C12:0), EC 3.1.1.5
   1-Acyl-sn-glycero-3-phosphoethanolamine (n-C12:0) + H2O → laurate + sn-Glycero-3-phosphoethanolamine + H+  (cytosol)
   Genes: ESOG_RS04735 or WP_000487651.1

164. Glycerophosphodiester phosphodiesterase (Glycerophosphoethanolamine), EC 3.1.4.46
   sn-Glycero-3-phosphoethanolamine + H2O → Ethanolamine + Glycerol 3-phosphate + H+  (cytosol)
   Genes: (WP_000779094.1 or WP_000073624.1 or ESOG_RS16605) or ESOG_RS12770

165. Lysophospholipase L1 (2-acylglycerophosphoethanolamine, n-C14:0), EC 3.1.1.5
   1-Acyl-sn-glycero-3-phosphoethanolamine (n-C14:0) + H2O → sn-Glycero-3-phosphoethanolamine + H+ + tetradecanoate (n-C14:0)  (cytosol)
   Genes: WP_000487651.1 or ESOG_RS04735

166. Lysophospholipase L1 (2-acylglycerophosphoethanolamine, n-C14:1), EC 3.1.1.5
   1-Acyl-sn-glycero-3-phosphoethanolamine (n-C14:1) + H2O → sn-Glycero-3-phosphoethanolamine + H+ + tetradecenoate (n-C14:1)  (cytosol)
   Genes: WP_000487651.1 or ESOG_RS04735

167. Lysophospholipase L1 (2-acylglycerophosphoethanolamine, n-C16:0), EC 3.1.1.5
   1-Acyl-sn-glycero-3-phosphoethanolamine (n-C16:0) + H2O → sn-Glycero-3-phosphoethanolamine + H+ + Hexadecanoate (n-C16:0)  (cytosol)
   Genes: ESOG_RS04735 or WP_000487651.1

168. Lysophospholipase L1 (2-acylglycerophosphoethanolamine, n-C16:1), EC 3.1.1.5
   1-Acyl-sn-glycero-3-phosphoethanolamine (n-C16:1) + H2O → sn-Glycero-3-phosphoethanolamine + H+ + Hexadecenoate (n-C16:1)  (cytosol)
   Genes: WP_000487651.1 or ESOG_RS04735

169. Lysophospholipase L1 (2-acylglycerophosphoethanolamine, n-C18:0), EC 3.1.1.5
   1-Acyl-sn-glycero-3-phosphoethanolamine (n-C18:0) + H2O → sn-Glycero-3-phosphoethanolamine + H+ + octadecanoate (n-C18:0)  (cytosol)
   Genes: ESOG_RS04735 or WP_000487651.1

170. Lysophospholipase L1 (2-acylglycerophosphoethanolamine, n-C18:1), EC 3.1.1.5
   1-Acyl-sn-glycero-3-phosphoethanolamine (n-C18:1) + H2O → sn-Glycero-3-phosphoethanolamine + H+ + octadecenoate (n-C18:1)  (cytosol)
   Genes: WP_000487651.1 or ESOG_RS04735

171. Lysophospholipase L1 (2-acylglycerophosphoglycerol, n-C12:0), EC 3.1.1.5
   1-Acyl-sn-glycero-3-phosphoglycerol (n-C12:0) + H2O → laurate + Glycerophosphoglycerol + H+  (cytosol)
   Genes: ESOG_RS04735 or WP_000487651.1

172. Glycerophosphodiester phosphodiesterase (Glycerophosphoglycerol), EC 3.1.4.46
   Glycerophosphoglycerol + H2O → Glycerol 3-phosphate + Glycerol + H+  (cytosol)
   Genes: (WP_000073624.1 or WP_000779094.1 or ESOG_RS16605) or ESOG_RS12770

173. Lysophospholipase L1 (2-acylglycerophosphoglycerol, n-C14:0), EC 3.1.1.5
   1-Acyl-sn-glycero-3-phosphoglycerol (n-C14:0) + H2O → Glycerophosphoglycerol + H+ + tetradecanoate (n-C14:0)  (cytosol)
   Genes: WP_000487651.1 or ESOG_RS04735

174. Lysophospholipase L1 (2-acylglycerophosphoglycerol, n-C14:1), EC 3.1.1.5
   1-Acyl-sn-glycero-3-phosphoglycerol (n-C14:1) + H2O → Glycerophosphoglycerol + H+ + tetradecenoate (n-C14:1)  (cytosol)
   Genes: ESOG_RS04735 or WP_000487651.1

175. Lysophospholipase L1 (2-acylglycerophosphoglycerol, n-C16:0), EC 3.1.1.5
   1-Acyl-sn-glycero-3-phosphoglycerol (n-C16:0) + H2O → Glycerophosphoglycerol + H+ + Hexadecanoate (n-C16:0)  (cytosol)
   Genes: ESOG_RS04735 or WP_000487651.1

176. Lysophospholipase L1 (2-acylglycerophosphoglycerol, n-C16:1), EC 3.1.1.5
   1-Acyl-sn-glycero-3-phosphoglycerol (n-C16:1) + H2O → Glycerophosphoglycerol + H+ + Hexadecenoate (n-C16:1)  (cytosol)
   Genes: WP_000487651.1 or ESOG_RS04735

177. Lysophospholipase L1 (2-acylglycerophosphoglycerol, n-C18:0), EC 3.1.1.5
   1-Acyl-sn-glycero-3-phosphoglycerol (n-C18:0) + H2O → Glycerophosphoglycerol + H+ + octadecanoate (n-C18:0)  (cytosol)
   Genes: ESOG_RS04735 or WP_000487651.1

178. Lysophospholipase L1 (2-acylglycerophosphoglycerol, n-C18:1), EC 3.1.1.5
   1-Acyl-sn-glycero-3-phosphoglycerol (n-C18:1) + H2O → Glycerophosphoglycerol + H+ + octadecenoate (n-C18:1)  (cytosol)
   Genes: WP_000487651.1 or ESOG_RS04735

179. Lysophospholipase L2 (2-acylglycerophosphotidate, n-C12:0), EC 3.1.1.5
   2-dodecanoyl-sn-glycerol 3-phosphate + H2O → laurate + Glycerol 3-phosphate + 2 H+  (cytosol)
   Genes: ESOG_RS04735 or WP_000487651.1

180. Lysophospholipase L2 (2-acylglycerophosphotidate, n-C14:0), EC 3.1.1.5
   2-tetradecanoyl-sn-glycerol 3-phosphate + H2O → Glycerol 3-phosphate + 2 H+ + tetradecanoate (n-C14:0)  (cytosol)
   Genes: ESOG_RS04735 or WP_000487651.1

181. Lysophospholipase L2 (2-acylglycerophosphotidate, n-C14:1), EC 3.1.1.5
   2-tetradec-7-enoyl-sn-glycerol 3-phosphate + H2O → Glycerol 3-phosphate + 2 H+ + tetradecenoate (n-C14:1)  (cytosol)
   Genes: ESOG_RS04735 or WP_000487651.1

182. Lysophospholipase L2 (2-acylglycerophosphotidate, n-C16:0), EC 3.1.1.5
   2-hexadecanoyl-sn-glycerol 3-phosphate + H2O → Glycerol 3-phosphate + 2 H+ + Hexadecanoate (n-C16:0)  (cytosol)
   Genes: WP_000487651.1 or ESOG_RS04735

183. Lysophospholipase L2 (2-acylglycerophosphotidate, n-C16:1), EC 3.1.1.5
   2-hexadec-9-enoyl-sn-glycerol 3-phosphate + H2O → Glycerol 3-phosphate + 2 H+ + Hexadecenoate (n-C16:1)  (cytosol)
   Genes: WP_000487651.1 or ESOG_RS04735

184. Lysophospholipase L2 (2-acylglycerophosphotidate, n-C18:0), EC 3.1.1.5
   2-octadecanoyl-sn-glycerol 3-phosphate + H2O → Glycerol 3-phosphate + 2 H+ + octadecanoate (n-C18:0)  (cytosol)
   Genes: ESOG_RS04735 or WP_000487651.1

185. Lysophospholipase L2 (2-acylglycerophosphotidate, n-C18:1), EC 3.1.1.5
   2-octadec-11-enoyl-sn-glycerol 3-phosphate + H2O → Glycerol 3-phosphate + 2 H+ + octadecenoate (n-C18:1)  (cytosol)
   Genes: ESOG_RS04735 or WP_000487651.1

186. Lysophospholipase L2 (2-acylglycerophosphoethanolamine, n-C12:0), EC 3.1.1.5
   2-Acyl-sn-glycero-3-phosphoethanolamine (n-C12:0) + H2O → laurate + sn-Glycero-3-phosphoethanolamine + H+  (cytosol)
   Genes: WP_000487651.1 or ESOG_RS04735

187. Lysophospholipase L2 (2-acylglycerophosphoethanolamine, n-C14:0), EC 3.1.1.5
   2-Acyl-sn-glycero-3-phosphoethanolamine (n-C14:0) + H2O → sn-Glycero-3-phosphoethanolamine + H+ + tetradecanoate (n-C14:0)  (cytosol)
   Genes: ESOG_RS04735 or WP_000487651.1

188. Lysophospholipase L2 (2-acylglycerophosphoethanolamine, n-C14:1), EC 3.1.1.5
   2-Acyl-sn-glycero-3-phosphoethanolamine (n-C14:1) + H2O → sn-Glycero-3-phosphoethanolamine + H+ + tetradecenoate (n-C14:1)  (cytosol)
   Genes: ESOG_RS04735 or WP_000487651.1

189. Lysophospholipase L2 (2-acylglycerophosphoethanolamine, n-C16:0), EC 3.1.1.5
   2-Acyl-sn-glycero-3-phosphoethanolamine (n-C16:0) + H2O → sn-Glycero-3-phosphoethanolamine + H+ + Hexadecanoate (n-C16:0)  (cytosol)
   Genes: WP_000487651.1 or ESOG_RS04735

190. Lysophospholipase L2 (2-acylglycerophosphoethanolamine, n-C16:1), EC 3.1.1.5
   2-Acyl-sn-glycero-3-phosphoethanolamine (n-C16:1) + H2O → sn-Glycero-3-phosphoethanolamine + H+ + Hexadecenoate (n-C16:1)  (cytosol)
   Genes: ESOG_RS04735 or WP_000487651.1

191. Lysophospholipase L2 (2-acylglycerophosphoethanolamine, n-C18:0), EC 3.1.1.5
   2-Acyl-sn-glycero-3-phosphoethanolamine (n-C18:0) + H2O → sn-Glycero-3-phosphoethanolamine + H+ + octadecanoate (n-C18:0)  (cytosol)
   Genes: WP_000487651.1 or ESOG_RS04735

192. Lysophospholipase L2 (2-acylglycerophosphoethanolamine, n-C18:1), EC 3.1.1.5
   2-Acyl-sn-glycero-3-phosphoethanolamine (n-C18:1) + H2O → sn-Glycero-3-phosphoethanolamine + H+ + octadecenoate (n-C18:1)  (cytosol)
   Genes: WP_000487651.1 or ESOG_RS04735

193. Lysophospholipase L2 (2-acylglycerophosphoglycerol, n-C12:0), EC 3.1.1.5
   2-Acyl-sn-glycero-3-phosphoglycerol (n-C12:0) + H2O → laurate + Glycerophosphoglycerol + H+  (cytosol)
   Genes: ESOG_RS04735 or WP_000487651.1

194. Lysophospholipase L2 (2-acylglycerophosphoglycerol, n-C14:0), EC 3.1.1.5
   2-Acyl-sn-glycero-3-phosphoglycerol (n-C14:0) + H2O → Glycerophosphoglycerol + H+ + tetradecanoate (n-C14:0)  (cytosol)
   Genes: WP_000487651.1 or ESOG_RS04735

195. Lysophospholipase L2 (2-acylglycerophosphoglycerol, n-C14:1), EC 3.1.1.5
   2-Acyl-sn-glycero-3-phosphoglycerol (n-C14:1) + H2O → Glycerophosphoglycerol + H+ + tetradecenoate (n-C14:1)  (cytosol)
   Genes: WP_000487651.1 or ESOG_RS04735

196. Lysophospholipase L2 (2-acylglycerophosphoglycerol, n-C16:0), EC 3.1.1.5
   2-Acyl-sn-glycero-3-phosphoglycerol (n-C16:0) + H2O → Glycerophosphoglycerol + H+ + Hexadecanoate (n-C16:0)  (cytosol)
   Genes: WP_000487651.1 or ESOG_RS04735

197. Lysophospholipase L2 (2-acylglycerophosphoglycerol, n-C16:1), EC 3.1.1.5
   2-Acyl-sn-glycero-3-phosphoglycerol (n-C16:1) + H2O → Glycerophosphoglycerol + H+ + Hexadecenoate (n-C16:1)  (cytosol)
   Genes: WP_000487651.1 or ESOG_RS04735

198. Lysophospholipase L2 (2-acylglycerophosphoglycerol, n-C18:0), EC 3.1.1.5
   2-Acyl-sn-glycero-3-phosphoglycerol (n-C18:0) + H2O → Glycerophosphoglycerol + H+ + octadecanoate (n-C18:0)  (cytosol)
   Genes: ESOG_RS04735 or WP_000487651.1

199. Lysophospholipase L2 (2-acylglycerophosphoglycerol, n-C18:1), EC 3.1.1.5
   2-Acyl-sn-glycero-3-phosphoglycerol (n-C18:1) + H2O → Glycerophosphoglycerol + H+ + octadecenoate (n-C18:1)  (cytosol)
   Genes: WP_000487651.1 or ESOG_RS04735

200. Serine-phosphoethanolamine ethanolaminephosphohydrolase
   H2O + Serine phosphoethanolamine ⇌ O-phosphonatoethanaminium(1-) + H+ + L-serine  (cytosol)
   Genes: ESOG_RS17600

201. Phosphoethanolamine Cytidyltransferase, EC 2.7.7.14
   CTP + O-phosphonatoethanaminium(1-) + H+ → CDP-ethanolamine(1-) + Diphosphate  (cytosol)
   Genes: ESOG_RS12275

202. Alkyl Acylglycerol Phosphoethanolamine Transferase
   1-alkyl 2-acylglycerol + CDP-ethanolamine(1-) + H+ → 1-alkyl 2-acylglycerol 3-phosphoethanolamine + CMP + H2O  (cytosol)
   Genes: WP_000964134.1 or ESOG_RS13830

203. S-Adenosyl-L-Methionine:Ethanolamine-Phosphate N-Methyltransferase, EC 2.1.1.103
   S-Adenosyl-L-methionine + O-phosphonatoethanaminium(1-) ⇌ N-methylethanolaminium phosphate(1-) + S-Adenosyl-L-homocysteine + H+  (cytosol)
   Genes: WP_000139122.1

204. CTP:N-methylethanolamine-phosphate cytidylyltransferase
   N-methylethanolaminium phosphate(1-) + CTP + H+ ⇌ CDP-N-methylethanolamine + Diphosphate  (cytosol)
   Genes: WP_000246136.1 or ESOG_RS06050

Subsystem: Glycerophospholipid metabolism